A KEGG organism pathway
Organism: Candidatus Kinetoplastidibacterium blastocrithidiae TCC012E (Prokaryotes > Bacteria > Betaproteobacteria > Kinetoplastidibacterium)
Genes are placed on KEGG's reference pathway by orthology. The organism may not use every step.

Reactions:
  L-Selenomethionine => Selenomethionyl-tRNA(Met). ATP + L-Selenomethionine + tRNA(Met) <=> AMP + Diphosphate + Selenomethionyl-tRNA(Met) (R04773, EC 6.1.1.10). Catalysed by methionyl-tRNA synthetase: BCUE_0304.
  Selenite => Hydrogen selenide. Hydrogen selenide + 3 NADP+ + 3 H2O <=> Selenite + 3 NADPH + 5 H+ (R03596, EC 1.8.1.9). Catalysed by thioredoxin reductase (NADPH): BCUE_0797.
  Methylselenic acid => Methaneselenol. 2 NADPH + 2 H+ + Methylselenic acid <=> 2 NADP+ + 2 H2O + Methaneselenol (R09372, EC 1.8.1.9). Catalysed by thioredoxin reductase (NADPH): BCUE_0797.

The pathway described above: Selenocompound metabolism - Candidatus Kinetoplastidibacterium blastocrithidiae TCC012E
KEGG pathway kbt00450
Class: Metabolism > Metabolism of other amino acids
